Cardiolipin Biosynthesis CL(14:0/14:0/18:0/22:1(9Z)) (SMP0007359, PW008217)

Organism: Saccharomyces cerevisiae
Category: Metabolic

Reactions
1. Hydrogen Ion + Glycerone phosphate + NADPH => NADP + Glycerol 3-phosphate
2. (2E)-Hexadecenoyl-CoA + Glycerol 3-phosphate => Coenzyme A + 1-palmitoylglycerol 3-phosphate; catalyst: Glycerol-3-phosphate O-acyltransferase (GPT2, SCT1)
3. Palmityl-CoA + 1-palmitoylglycerol 3-phosphate => Coenzyme A + PA(14:0/14:0); catalyst: oleoyl-CoA: lysophosphatidate acyltransferase (LOA1, ALE1, TGL4, SLC1, TGL5)
4. Transport: PA(14:0/14:0) [Mitochondrial Outer Membrane] => PA(14:0/14:0) [Inner Membrane]; transporter: Ups1/Mdm35p heterodimer (UPS1, MDM35)
5. Transport: PA(14:0/14:0) [Endoplasmic Reticulum] => PA(14:0/14:0) [Mitochondrial Outer Membrane]; transporter: ERMES COMPLEX (MMM1, MDM12, MDM10, MDM34)
6. PA(14:0/14:0) + Cytidine triphosphate + Hydrogen Ion => CDP-DG(14:0/14:0) + Pyrophosphate; catalyst: Phosphatidate cytidylyltransferase (CDS1, TAM41); EC 2.7.7.41
7. CDP-DG(14:0/14:0) + Glycerol 3-phosphate => Cytidine monophosphate + Hydrogen Ion + PGP(14:0/14:0); catalyst: CDP-diacylglycerol--glycerol-3-phosphate 3-phosphatidyltransferase (PGS1); EC 2.7.8.5
8. Water + PGP(14:0/14:0) => PG(14:0/14:0) + Phosphate; catalyst: Phosphatidylglycerophosphatase GEP4, mitochondrial (GEP4); EC 3.1.3.27
9. CDP-DG(18:0/22:1(9Z)) + PG(14:0/14:0) => Cytidine monophosphate + CL(14:0/14:0/18:0/22:1(9Z)) + Hydrogen Ion; catalyst: Cardiolipin synthase (CMP-forming) (CRD1); EC 2.7.8.41
10. CL(14:0/14:0/18:0/22:1(9Z)) => CL(14:0/14:0/18:0/22:1(9Z)) (the change is not specified)
11. CL(14:0/14:0/18:0/22:1(9Z)) => 1-MLCL(0:0/14:0/14:0/18:0); catalyst: lipase Cldp1 (CENPK1137D_3078)
12. 1-MLCL(0:0/14:0/14:0/18:0) => 2-MLCL(14:0/14:0/18:0/0:0)
13. 2-MLCL(14:0/14:0/18:0/0:0) => 2-MLCL(14:0/14:0/18:0/0:0) (the change is not specified)
14. 2-MLCL(14:0/14:0/18:0/0:0) => CL(14:0/14:0/18:0/22:1(9Z)); catalyst: transacylase Taz1p (CENPK1137D_1833)

Proteins
Glycerol-3-phosphate O-acyltransferase 2 (GPT2, P36148); Glycerol-3-phosphate O-acyltransferase 1 (SCT1, P32784); acyl-CoA:lyso-phospholipid acyltransferase (ALE1, Q08548); Probable 1-acyl-sn-glycerol-3-phosphate acyltransferase (SLC1, P33333); Lipase 4 (TGL4, P36165); Lysophosphatidic acid:oleoyl-CoA acyltransferase 1 (LOA1, Q06508); Lipase 5 (TGL5, Q12043); CDP-diacylglycerol--glycerol-3-phosphate 3-phosphatidyltransferase (PGS1, P25578); Phosphatidate cytidylyltransferase, mitochondrial (TAM41, P53230); Phosphatidylglycerophosphatase GEP4, mitochondrial (GEP4, P38812); Protein UPS1, mitochondrial (UPS1, Q05776); Mitochondrial distribution and morphology protein 34 (MDM34, P53083); Phosphatidate cytidylyltransferase (CDS1, P38221); Mitochondrial distribution and morphology protein 35 (MDM35, O60200); Maintenance of mitochondrial morphology protein 1 (MMM1, P41800); Mitochondrial distribution and morphology protein 10 (MDM10, P18409); Mitochondrial distribution and morphology protein 12 (MDM12, Q92328); Cardiolipin synthase (CMP-forming) (CRD1, Q07560); lipase Cldp1 (CENPK1137D_3078, N1P9W4); transacylase Taz1p (CENPK1137D_1833, N1NWI7)

Metabolites
(2E)-Hexadecenoyl-CoA; 1-MLCL(0:0/14:0/14:0/18:0); 1-palmitoylglycerol 3-phosphate; 2-MLCL(14:0/14:0/18:0/0:0); CDP-DG(14:0/14:0); CDP-DG(18:0/22:1(9Z)); CL(14:0/14:0/18:0/22:1(9Z)); Coenzyme A; Cytidine monophosphate; Cytidine triphosphate; Glycerol 3-phosphate; Glycerone phosphate; Hydrogen Ion; NADP; NADPH; PA(14:0/14:0); PG(14:0/14:0); PGP(14:0/14:0); Palmityl-CoA; Phosphate; Pyrophosphate; Water

Summary
The biosynthesis of cardiolipin (CL) begins in the endoplasmic reticulum. Glycerone phosphate interacts with an NADPH resulting in the release of NADP and glycerol 3-phosphate. Glycerol 3-phosphate reacts with glycerol-3-phosphate O-acyltransferase resulting in the release of 1-acyl-sn-glycerol 3-phosphate (lysophosphatidic acid or LysoPA). The resulting compound reacts with an acyl-CoA via lysophosphatidate acyltransferase, resulting in the release of a phosphatidic acid (PA or 1,2-diacyl-sn-glycerol 3-phosphate). Phosphatidic acid is transported to the mitochondrial outer membrane. Once in, it gets transported into the mitochondrial inner membrane. The phosphatidic acid reacts with cytidine triphosphate through a phosphatidate cytidyltransferase resulting in the release of a CDP-diacylglycerol (CDP-DG). The resulting compound reacts with a glycerol 3-phosphate through a CDP-diacylglycerol-glycerol-3-phosphate 3-phosphatidyltransferase resulting in the release of cytidine monophosphate and phosphatidylglycerophosphate (PGP). PGP reacts with phosphatidylglycerophosphatase GEP4 resulting in the release of phosphatidylglycerol (PG). PG reacts with a CDP-DG through a cardiolipin synthase resulting in the release of CL and cytidine monophosphate. Cardiolipin remodelling begins with the removal of an acyl chain to form 1-monolysocardiolipin (1-MLCL) via the lipase Cld1p. This is followed by the enzyme Taz1p transferring an acyl chain from a phospholipid (e.g. phosphatidylcholine) to reform cardiolipin.